Reactions with no subsystem in Escherichia coli O103:H2 (strain 12009 / EHEC) (part 5 of 6)
Subsystem of Path2Models BMID000000141519, a genome-scale metabolic model of Escherichia coli O103:H2 (strain 12009 / EHEC). It holds 898 reactions and 641 genes.

- H2O + NAD(+) + precorrin-3B ⇌ H(+) + NADH(2-) + precorrin-3A(7-) + dioxygen in the intracellular. MNXR37261_i (EC 1.14.13.83), no gene assigned.
- NH4(+) + 2 H2O + 3 NAD(+) ⇌ nitrite + 3 NADH(2-) + 4 H(+) in the intracellular. RXN-13854, encoded by MetaCyc_GJA9_5005_MONOMER or MetaCyc_GJA9_5006_MONOMER.
- CoA + 3-methyl-2-oxobutanoate + NAD(+) ⇌ NADH(2-) + CO(2) + isobutyryl-CoA in the intracellular. 3-methyl-2-oxobutanoate:NAD+ oxidoreductase (CoA-mehtylpropanoylating) (EC 1.2.1.25), no gene assigned. KEGG R01210.
- H(+) + 3-methyl-2-oxobutanoate + an [apo BCAA dehydrogenase E2 protein] N6-lipoyl-L-lysine ⇌ an [apo BCAA dehydrogenase E2 protein] N6-S-[2-methylpropanoyl]dihydrolipoyl-L-lysine + CO(2) in the intracellular. MNXR61463_i (EC 1.2.4.4), no gene assigned.
- isobutyryl-CoA + an [apo BCAA dehydrogenase E2 protein] N6-dihydrolipoyl-L-lysine ⇌ an [apo BCAA dehydrogenase E2 protein] N6-S-[2-methylpropanoyl]dihydrolipoyl-L-lysine + CoA in the intracellular. MNXR19382_i (EC 2.3.1.168), no gene assigned.
- 2 H(+) + 2-Methyl-4-amino-5-hydroxymethylpyrimidine diphosphate + 2-(2-carboxy-4-methylthiazol-5-yl)ethyl phosphate ⇌ diphosphate(3-) + CO(2) + thiamine(1+) monophosphate(2-) in the intracellular. MNXR62640_i (EC 2.5.1.3), encoded by MetaCyc_GJA9_4921_MONOMER.
- H(+) + N(omega)-hydroxyarginine + CO(2) + succinate(2-) ⇌ 2-oxoglutarate + dioxygen + L-argininium(1+) in the intracellular. MNXR9564_i (EC 1.14.11.34), no gene assigned.
- H(+) + (2Z,4E)-2-hydroxy-6-oxonona-2,4-diene-1,9-dioate ⇌ dioxygen + 3-(2,3-dihydroxyphenyl)propanoate in the intracellular. MNXR61452_i (EC 1.13.11.16), encoded by MetaCyc_GJA9_340_MONOMER.
- a 7,8-dihydroxy-long-chain acyl-[acp]: + dioxygen + a reduced flavodoxin ⇌ 7-oxoheptanoyl-[acyl-carrier-protein]: + an n-alkanal + 2 H2O + an oxidized flavodoxin in the intracellular. RXN-13991, no gene assigned.
- acyl-[acyl-carrier protein] + 2 a reduced flavodoxin + 3 dioxygen ⇌ a pimelyl-[acp] + an n-alkanal + 2 an oxidized flavodoxin + 3 H2O + H(+) in the intracellular. RXN-13834, no gene assigned.
- 7-oxoheptanoyl-[acyl-carrier-protein]: + an oxidized flavodoxin + H2O ⇌ a pimelyl-[acp] + a reduced flavodoxin + H(+) in the intracellular. RXN-13837, no gene assigned.
- a 7-hydroxy-long-chain acyl-[acp]: + a reduced flavodoxin + dioxygen ⇌ a 7,8-dihydroxy-long-chain acyl-[acp]: + an oxidized flavodoxin + H2O in the intracellular. RXN-13836, no gene assigned.
- acyl-[acyl-carrier protein] + a reduced flavodoxin + dioxygen ⇌ a 7-hydroxy-long-chain acyl-[acp]: + an oxidized flavodoxin + H2O in the intracellular. RXN-13835, no gene assigned.
- dioxygen + dinitrogen ⇌ 2 nitric oxide in the intracellular. R09996, no gene assigned. KEGG R09996.
- H(+) + 3-hydroxybenzoyl-CoA(4-) + dioxygen ⇌ CoA + 2,5-dihydroxybenzoate in the intracellular. MNXR20711_i, no gene assigned.
- H(+) + benzoyl-CoA + dioxygen + NADPH ⇌ 3-hydroxybenzoyl-CoA(4-) + H2O + NADP(+) in the intracellular. benzoyl-CoA,NADPH:oxygen oxidoreductase (3-hydroxylating) (EC 1.14.13.58), no gene assigned. KEGG R02449.
- H(+) + NADPH + a stearoyl-[acp] ⇌ octadecanal + NADP(+) + holo-[acyl-carrier protein] in the intracellular. MNXR62451_i (EC 1.2.1.80), no gene assigned.
- H(+) + UDP-2,3-bis(3-hydroxytetradecanoyl)-D-glucosamine(2-) + holo-[acyl-carrier protein] ⇌ UDP-3-O-[(3R)-3-hydroxytetradecanoyl]-D-glucosamine(1-) + an (3R)-3-hydroxymyristoyl-[acp] in the intracellular. MNXR38093_i (EC 2.3.1.191), encoded by MetaCyc_GJA9_179_MONOMER.
- H2O + a trans tetradec-2-enoyl-[acp] ⇌ an (3R)-3-hydroxymyristoyl-[acp] in the intracellular. MNXR23879_i (EC 4.2.1.59), encoded by MetaCyc_GJA9_180_MONOMER.
- H(+) + NADPH + 2,5-didehydro-D-gluconate ⇌ NADP(+) + 2-dehydro-D-gluconate in the intracellular. 2-dehydro-D-gluconate:NADP+ 2-oxidoreductase (EC 1.1.1.274), encoded by MetaCyc_GJA9_209_MONOMER. KEGG R05823.
- H(+) + NADPH + 2,5-didehydro-D-gluconate ⇌ NADP(+) + 5-dehydro-D-gluconate in the intracellular. 5-dehydro-D-gluconate:NADP+ 2-oxidoreductase (EC 1.1.1.-, 1.1.1.215), encoded by MetaCyc_GJA9_209_MONOMER. KEGG R08879.
- H(+) + 3-oxo-3-phenylpropionyl-CoA + NADPH ⇌ 3-hydroxy-3-phenylpropionyl-CoA + NADP(+) in the intracellular. MNXR63197_i, no gene assigned.
- H2O + (E)-cinnamoyl-CoA(4-) ⇌ 3-hydroxy-3-phenylpropionyl-CoA in the intracellular. MNXR22491_i, no gene assigned.
- H(+) + NADH(2-) + 3-oxo-3-phenylpropionyl-CoA ⇌ 3-hydroxy-3-phenylpropionyl-CoA + NAD(+) in the intracellular. MNXR62092_i, no gene assigned.
- H(+) + NADH(2-) + D-tagaturonate ⇌ D-altronate + NAD(+) in the intracellular. MNXR4977_i (EC 1.1.1.58), encoded by MetaCyc_GJA9_1697_MONOMER.
- NAD(+) ⇌ cyclic ADP-ribose: C15H20N5O13P2 + nicotinamide in the intracellular. RXN-13872, no gene assigned.
- cyclic ADP-ribose: C15H20N5O13P2 + H2O ⇌ ADP-D-ribose + H(+) in the intracellular. RXN-13873, no gene assigned.
- H(+) + NADH(2-) + lipoamide ⇌ (R)-dihydrolipoamide + NAD(+) in the intracellular. Dihydrolipoamide:NAD+ oxidoreductase (EC 1.8.1.4), encoded by MetaCyc_GJA9_117_MONOMER. KEGG R01698.
- H(+) + NADPH + precorrin-6A ⇌ NADP(+) + precorrin-6B in the intracellular. MNXR32099_i (EC 1.3.1.54), no gene assigned.
- H(+) + cobalt-precorrin-6A + NADPH ⇌ cobalt-precorrin-6B + NADP(+) in the intracellular. MNXR1262_i, no gene assigned.
- H(+) + S-adenosyl-L-homocysteine + cobalt-precorrin-7 ⇌ S-adenosyl-L-methionine + cobalt-precorrin-6B in the intracellular. MNXR17541_i (EC 2.1.1.-), no gene assigned.
- H(+) + precorrin-3A(7-) + S-adenosyl-L-homocysteine ⇌ S-adenosyl-L-methionine + precorrin-2(7-) in the intracellular. MNXR4115_i (EC 2.1.1.130), no gene assigned.
- 4 H(+) + cobalt-precorrin-2 ⇌ precorrin-2(7-) + Co(2+) in the intracellular. MNXR63613_i (EC 4.99.1.3), no gene assigned.
- 2 H(+) + S-adenosyl-L-methionine + cobalt-precorrin-7 ⇌ CO(2) + S-adenosyl-L-homocysteine + cobalt-precorrin-8x in the intracellular. MNXR9219_i (EC 2.1.1.196), no gene assigned.
- cobalt-precorrin-8x ⇌ cobyrinate in the intracellular. MNXR37818_i, no gene assigned.
- 2 H2O + 2 ATP + 2 L-glutamine zwitterion + cobyrinate ⇌ 3 H(+) + 2 ADP + 2 L-glutamate + 2 phosphate + cob(II)yrinic acid a,c diamide(4-) in the intracellular. MNXR63614_i (EC 6.3.5.11), no gene assigned.
- 3 H(+) + flavin mononucleotide + 2 cob(I)yrinate a,c-diamide ⇌ FMNH2 + 2 cob(II)yrinic acid a,c diamide(4-) in the intracellular. MNXR62101_i (EC 1.16.8.1), encoded by MetaCyc_GJA9_702_MONOMER.
- 2 H(+) + diphosphate(3-) + AMP + glutamyl-queuosine at position 34 of a tRNAAsp ⇌ ATP + L-glutamate + queuosine at position 34 of a tRNAAsp in the intracellular. MNXR63924_i (EC 2.4.1.-), encoded by MetaCyc_GJA9_145_MONOMER.
- 2 H(+) + S-adenosyl-L-homocysteine + cobalt-precorrin-6A ⇌ S-adenosyl-L-methionine + cobalt-precorrin-5B in the intracellular. MNXR9218_i (EC 2.1.1.195), no gene assigned.
- H2O + cobalt-precorrin-5A ⇌ H(+) + cobalt-precorrin-5B + acetaldehyde in the intracellular. MNXR9226_i (EC 3.7.1.12), no gene assigned.
- 4-fluoro-L-threonine zwitterion + acetaldehyde ⇌ L-threonine zwitterion + fluoroacetaldehyde in the intracellular. fluoroacetaldehyde:L-threonine aldehydetransferase (EC 2.2.1.8), no gene assigned. KEGG R07247.
- fluoroacetaldehyde + glycerone phosphate ⇌ 5-fluoro-5-deoxy-d-ribulose-1-phosphate in the intracellular. MNXR21689_i, no gene assigned.
- 5-fluoro-5-deoxy-D-ribose-1-phosphate ⇌ 5-fluoro-5-deoxy-d-ribulose-1-phosphate in the intracellular. MNXR21688_i (EC 5.3.1.-), no gene assigned.
- 2 H2O + dihydroxyphenyl-5-methyloxazoline-VibF + a VibB aryl-carrier protein ⇌ L-threonine zwitterion + 2,3-dihydroxybenzoate-VibB + a NRPS VibF in the intracellular. MNXR21145_i, no gene assigned.
- bis(3-azaniumylpropyl)azanium + 2,3-dihydroxybenzoate-VibB ⇌ norspermidine-2,3-dihydroxybenzoate + H2O + a VibB aryl-carrier protein in the intracellular. MNXR21146_i, no gene assigned.
- norspermidine-2,3-dihydroxybenzoate + dihydroxyphenyl-5-methyloxazoline-VibF ⇌ dihydroxyphenyl-5-methyloxazoline-norspermidine-2,3-dihydroxybenzoate + a NRPS VibF in the intracellular. MNXR21148_i, no gene assigned.
- vibriobactin + a NRPS VibF ⇌ dihydroxyphenyl-5-methyloxazoline-norspermidine-2,3-dihydroxybenzoate + dihydroxyphenyl-5-methyloxazoline-VibF in the intracellular. MNXR21149_i, no gene assigned.
- AMP + 2,3-dihydroxybenzoate-VibB ⇌ 2,3-dihydroxybenzoyl 5'-adenylate(1-) + a VibB aryl-carrier protein in the intracellular. MNXR21147_i, no gene assigned.
- H(+) + ATP + 2,3-dihydroxybenzoate ⇌ diphosphate(3-) + 2,3-dihydroxybenzoyl 5'-adenylate(1-) in the intracellular. ATP:2,3-dihydroxybenzoate adenylyltransferase (EC 2.7.7.58), encoded by MetaCyc_GJA9_615_MONOMER. KEGG R01504.
- diphosphate(3-) + AMP + a 3-methyl-branched 2,3,4-saturated fatty acyl-CoA ⇌ CoA + ATP + a 3-methyl-branched 2,3,4-saturated fatty acid in the intracellular. MNXR64141_i (EC 6.2.1.-), encoded by MetaCyc_GJA9_308_MONOMER or MetaCyc_GJA9_502_MONOMER or MetaCyc_GJA9_2046_MONOMER or MetaCyc_GJA9_3787_MONOMER.
- 2 H(+) + a citrate lyase apo-[acyl-carrier protein] + 2'-(5''-triphosphoribosyl)-3'-dephospho-CoA ⇌ diphosphate(3-) + a citrate lyase holo-[acyl-carrier protein] in the intracellular. MNXR61616_i (EC 2.7.7.61), encoded by MetaCyc_GJA9_635_MONOMER.
- diphosphate(3-) + AMP + linoleoyl-CoA(4-) ⇌ CoA + linoleate + ATP in the intracellular. MNXR2015_i (EC 6.2.1.3), encoded by MetaCyc_GJA9_308_MONOMER or MetaCyc_GJA9_502_MONOMER or MetaCyc_GJA9_2046_MONOMER or MetaCyc_GJA9_3787_MONOMER.
- a 2-methyl branched 2,3,4-saturated fatty acid: + CoA + ATP ⇌ a 2-methyl branched 2,3,4-saturated fatty acyl-CoA: + diphosphate(3-) + AMP in the intracellular. RXN66-483, encoded by MetaCyc_GJA9_308_MONOMER or MetaCyc_GJA9_502_MONOMER or MetaCyc_GJA9_2046_MONOMER or MetaCyc_GJA9_3787_MONOMER.
- diphosphate(3-) + AMP + octanoyl-CoA(4-) ⇌ CoA + ATP + octanoate in the intracellular. MNXR2041_i (EC 6.2.1.2, 6.2.1.3), encoded by MetaCyc_GJA9_308_MONOMER or MetaCyc_GJA9_502_MONOMER or MetaCyc_GJA9_2046_MONOMER or MetaCyc_GJA9_3787_MONOMER.
- H(+) + MoO2-molybdopterin cofactor + GTP ⇌ diphosphate(3-) + Mo(VI)-molybdopterin guanine dinucleotide in the intracellular. MNXR63860_i (EC 2.7.7.77), encoded by MetaCyc_GJA9_4462_MONOMER or MetaCyc_GJA9_4463_MONOMER.
- 3 H(+) + 6 diphosphate(3-) + 6 AMP + enterobactin ⇌ 6 ATP + 3 2,3-dihydroxybenzoate + 3 L-serine in the intracellular. 2,3-dihydroxybenzoate:L-serine ligase (EC 6.3.2.14), encoded by MetaCyc_GJA9_607_MONOMER. KEGG R07644.
- 2 diphosphate(3-) + c-di-GMP(2-) ⇌ 2 GTP in the intracellular. GTP:GTP guanylyltransferase (EC 2.7.7.65), encoded by MetaCyc_GJA9_370_MONOMER or MetaCyc_GJA9_907_MONOMER or MetaCyc_GJA9_1104_MONOMER or MetaCyc_GJA9_1550_MONOMER or MetaCyc_GJA9_2023_MONOMER or MetaCyc_GJA9_2031_MONOMER or MetaCyc_GJA9_2270_MONOMER or MetaCyc_GJA9_2627_MONOMER or MetaCyc_GJA9_3010_MONOMER or MetaCyc_GJA9_3285_MONOMER or MetaCyc_GJA9_4404_MONOMER. KEGG R08057.
- H2O + dATP ⇌ H(+) + diphosphate(3-) + dAMP in the intracellular. MNXR3900_i (EC 3.6.1.-), encoded by MetaCyc_GJA9_2110_MONOMER.
- diphosphate(3-) + AMP + a (R)-2-hydroxy straight chain 2,3,4-saturated fatty acyl CoA ⇌ CoA + ATP + a (R)-2-hydroxy straight chain 2,3,4-saturated fatty acid in the intracellular. MNXR64146_i (EC 6.2.1.-), no gene assigned.
- 2'-deoxyribonucleoside triphosphate + DNA ⇌ diphosphate(3-) + DNA in the intracellular. Deoxynucleoside triphosphate:DNA deoxynucleotidyltransferase (EC 2.7.7.31, 2.7.7.49, 2.7.7.7), encoded by MetaCyc_GJA9_61_MONOMER or MetaCyc_GJA9_184_MONOMER or MetaCyc_GJA9_257_MONOMER or MetaCyc_GJA9_660_MONOMER or MetaCyc_GJA9_1322_MONOMER or MetaCyc_GJA9_1323_MONOMER or MetaCyc_GJA9_3232_MONOMER or MetaCyc_GJA9_4456_MONOMER or MetaCyc_GJA9_4622_MONOMER or MetaCyc_GJA9_5243_MONOMER. KEGG R00379.
- H2O + DNA ⇌ a double stranded DNA with 5'-terminal phosphate in the intracellular. MNXR61646_i (EC 3.1.21.4, 3.1.21.5), encoded by MetaCyc_GJA9_2946_MONOMER.
- DNA + an alkylated nucleobase ⇌ an alkylated DNA + H2O in the intracellular. MNXR61738_i (EC 3.2.2.21), encoded by MetaCyc_GJA9_2628_MONOMER.
- H2O + DNA ⇌ DNA + a nucleoside monophosphate in the intracellular. MNXR61634_i (EC 3.1.11.1), encoded by MetaCyc_GJA9_2570_MONOMER.
- H2O + a nucleoside monophosphate ⇌ ribonucleoside + phosphate in the intracellular. 5'-ribonucleotide phosphohydrolase (EC 3.1.3.31, 3.1.3.5), encoded by MetaCyc_GJA9_692_MONOMER. KEGG R07297.
- H2O + oligonucleotide ⇌ a nucleoside monophosphate + oligonucleotide in the intracellular. MNXR61670_i (EC 3.1.4.1), encoded by MetaCyc_GJA9_2570_MONOMER.
- a nucleoside monophosphate + polynucleotide ⇌ a tRNA precursor in the intracellular. MNXR61640_i (EC 3.1.13.5), encoded by MetaCyc_GJA9_2044_MONOMER.
- DNA ⇌ a nucleoside monophosphate in the intracellular. MNXR37948_i (EC 3.1.11.-), encoded by MetaCyc_GJA9_217_MONOMER or MetaCyc_GJA9_257_MONOMER or MetaCyc_GJA9_3232_MONOMER.
- DNA ⇌ DNA + a nucleoside monophosphate in the intracellular. MNXR36846_i (EC 3.1.11.2), encoded by MetaCyc_GJA9_1993_MONOMER.
- H2O + single-stranded DNA ⇌ a single-stranded oligodeoxyribonucleotide + a nucleoside monophosphate in the intracellular. MNXR61637_i (EC 3.1.11.6), encoded by MetaCyc_GJA9_406_MONOMER or MetaCyc_GJA9_3122_MONOMER.
- a nucleoside monophosphate ⇌ RNase II degradation substrate mRNA in the intracellular. MNXR36848_i (EC 3.1.13.1), encoded by MetaCyc_GJA9_1492_MONOMER or MetaCyc_GJA9_1840_MONOMER or MetaCyc_GJA9_4125_MONOMER.
- a tRNA precursor with a 5' extension and a long 3' trailer ⇌ a tRNA precursor with a 5' extension and a short 3' extension + a nucleoside monophosphate in the intracellular. MNXR37998_i (EC 3.1.13.1), encoded by MetaCyc_GJA9_1492_MONOMER or MetaCyc_GJA9_1840_MONOMER or MetaCyc_GJA9_4125_MONOMER.
- a polycistronic tRNA precursor ⇌ a tRNA precursor with a 5' extension and a short 3' extension + a polycistronic tRNA precursor in the intracellular. MNXR24313_i (EC 3.1.26.12), encoded by MetaCyc_GJA9_1840_MONOMER or MetaCyc_GJA9_4125_MONOMER.
- a polycistronic tRNA precursor ⇌ a polycistronic tRNA precursor + a tRNA precursor with a 5' extension and a long 3' trailer in the intracellular. MNXR24306_i (EC 3.1.26.12), encoded by MetaCyc_GJA9_1840_MONOMER or MetaCyc_GJA9_4125_MONOMER.
- H2O + a RNA-DNA hybrid ⇌ DNA + a nucleoside monophosphate in the intracellular. MNXR61655_i (EC 3.1.26.4), encoded by MetaCyc_GJA9_183_MONOMER.
- diphosphate(3-) + Cyclic-Phosphate-Terminated-RNAs + AMP ⇌ 3-Prime-Phosphate-Terminated-RNAs + ATP in the intracellular. MNXR20777_i (EC 6.5.1.4), encoded by MetaCyc_GJA9_4283_MONOMER.
- Dimethylallyl diphosphate + polynucleotide ⇌ diphosphate(3-) + a tRNA containing N6-dimethylallyladenosine in the intracellular. MNXR63935_i (EC 2.5.1.75), encoded by MetaCyc_GJA9_5152_MONOMER.
- a biotinylated [BCCP monomer] + diphosphate(3-) + AMP ⇌ a [biotin-carboxyl-carrier protein monomer] + ATP + biotin in the intracellular. MNXR20176_i (EC 6.3.4.15), no gene assigned.
- thioredoxin + biotinate sulfoxide ⇌ thioredoxin disulfide + H2O + biotin in the intracellular. MNXR63936_i (EC 1.-.-.-), encoded by MetaCyc_GJA9_4850_MONOMER.
- thioredoxin + ribonucleoside diphosphate ⇌ thioredoxin disulfide + H2O + 2'-deoxyribonucleoside diphosphate in the intracellular. 2'-Deoxyribonucleoside diphosphate:oxidized-thioredoxin 2'-oxidoreductase (EC 1.17.4.1), encoded by MetaCyc_GJA9_2790_MONOMER or MetaCyc_GJA9_2791_MONOMER or MetaCyc_GJA9_3324_MONOMER or MetaCyc_GJA9_3325_MONOMER. KEGG R04294.
- thioredoxin + a protein-L-methionine-(S)-S-oxide ⇌ thioredoxin disulfide + H2O + L-methionine zwitterion in the intracellular. MNXR63596_i (EC 1.8.4.11), encoded by MetaCyc_GJA9_5205_MONOMER.
- thioredoxin + a protein-L-methionine-(R)-S-oxide ⇌ thioredoxin disulfide + H2O + L-methionine zwitterion in the intracellular. MNXR61474_i (EC 1.8.4.12), encoded by MetaCyc_GJA9_2015_MONOMER.
- H2O + a protein with N-terminal methionine ⇌ L-methionine zwitterion + a peptide in the intracellular. MNXR61744_i (EC 3.4.11.18), encoded by MetaCyc_GJA9_167_MONOMER.
- protein polypeptide chain ⇌ a peptide in the intracellular. MNXR61742_i (EC 3.4.11.15, 3.4.11.20, 3.4.11.21, 3.4.11.3, 3.4.11.6, 3.4.18.1, 3.4.21.-, 3.4.21.1, 3.4.21.10, 3.4.21.100, 3.4.21.102, 3.4.21.103, 3.4.21.106, 3.4.21.107, 3.4.21.108, 3.4.21.109, 3.4.21.112, 3.4.21.117, 3.4.21.118, 3.4.21.12, 3.4.21.19, 3.4.21.2, 3.4.21.20, 3.4.21.25, 3.4.21.26, 3.4.21.3, 3.4.21.34, 3.4.21.35, 3.4.21.36, 3.4.21.37, 3.4.21.39, 3.4.21.4, 3.4.21.48, 3.4.21.49, 3.4.21.50, 3.4.21.53, 3.4.21.57, 3.4.21.59, 3.4.21.61, 3.4.21.62, 3.4.21.63, 3.4.21.64, 3.4.21.65, 3.4.21.66, 3.4.21.67, 3.4.21.70, 3.4.21.71, 3.4.21.76, 3.4.21.78, 3.4.21.79, 3.4.21.80, 3.4.21.81, 3.4.21.82, 3.4.21.90, 3.4.21.91, 3.4.21.92, 3.4.21.93, 3.4.21.94, 3.4.21.96, 3.4.21.97, 3.4.21.99, 3.4.22.1, 3.4.22.10, 3.4.22.15, 3.4.22.16, 3.4.22.2, 3.4.22.25, 3.4.22.27, 3.4.22.3, 3.4.22.30, 3.4.22.31, 3.4.22.32, 3.4.22.33, 3.4.22.34, 3.4.22.35, 3.4.22.37, 3.4.22.38, 3.4.22.39, 3.4.22.41, 3.4.22.42, 3.4.22.43, 3.4.22.44, 3.4.22.46, 3.4.22.47, 3.4.22.48, 3.4.22.50, 3.4.22.51, 3.4.22.52, 3.4.22.6, 3.4.22.67, 3.4.22.7, 3.4.22.8, 3.4.23.1, 3.4.23.12, 3.4.23.16, 3.4.23.18, 3.4.23.19, 3.4.23.2, 3.4.23.20, 3.4.23.21, 3.4.23.22, 3.4.23.23, 3.4.23.24, 3.4.23.25, 3.4.23.26, 3.4.23.28, 3.4.23.29, 3.4.23.3, 3.4.23.30, 3.4.23.31, 3.4.23.32, 3.4.23.34, 3.4.23.40, 3.4.23.41, 3.4.23.42, 3.4.23.44, 3.4.23.47, 3.4.23.49, 3.4.23.5, 3.4.24.1, 3.4.24.11, 3.4.24.12, 3.4.24.15, 3.4.24.17, 3.4.24.18, 3.4.24.20, 3.4.24.21, 3.4.24.22, 3.4.24.23, 3.4.24.24, 3.4.24.25, 3.4.24.26, 3.4.24.27, 3.4.24.28, 3.4.24.29, 3.4.24.30, 3.4.24.31, 3.4.24.33, 3.4.24.34, 3.4.24.35, 3.4.24.36, 3.4.24.37, 3.4.24.38, 3.4.24.39, 3.4.24.40, 3.4.24.41, 3.4.24.42, 3.4.24.43, 3.4.24.44, 3.4.24.45, 3.4.24.46, 3.4.24.47, 3.4.24.48, 3.4.24.49, 3.4.24.50, 3.4.24.51, 3.4.24.52, 3.4.24.53, 3.4.24.54, 3.4.24.6, 3.4.24.60, 3.4.24.61, 3.4.24.62, 3.4.24.63, 3.4.24.65, 3.4.24.66, 3.4.24.67, 3.4.24.69, 3.4.24.72, 3.4.24.73, 3.4.24.74, 3.4.24.78, 3.4.24.81, 3.4.24.83, 3.4.24.85, 3.4.25.1, 5.3.4.1), encoded by MetaCyc_GJA9_544_MONOMER or MetaCyc_GJA9_801_MONOMER or MetaCyc_GJA9_1236_MONOMER or MetaCyc_GJA9_1433_MONOMER or MetaCyc_GJA9_2073_MONOMER or MetaCyc_GJA9_2143_MONOMER or MetaCyc_GJA9_2320_MONOMER or MetaCyc_GJA9_2392_MONOMER or MetaCyc_GJA9_2470_MONOMER or MetaCyc_GJA9_2923_MONOMER or MetaCyc_GJA9_3217_MONOMER or MetaCyc_GJA9_5398_MONOMER or MetaCyc_GJA9_2074_MONOMER or MetaCyc_GJA9_3591_MONOMER or MetaCyc_GJA9_426_MONOMER or MetaCyc_GJA9_4288_MONOMER or MetaCyc_GJA9_477_MONOMER or MetaCyc_GJA9_579_MONOMER or MetaCyc_GJA9_1034_MONOMER or MetaCyc_GJA9_2011_MONOMER or MetaCyc_GJA9_3499_MONOMER or MetaCyc_GJA9_4042_MONOMER.
- oligopeptide ⇌ a peptide in the intracellular. MNXR61783_i (EC 3.4.21.83, 3.4.24.16, 3.4.24.70), encoded by MetaCyc_GJA9_4370_MONOMER or MetaCyc_GJA9_477_MONOMER or MetaCyc_GJA9_579_MONOMER or MetaCyc_GJA9_2011_MONOMER or MetaCyc_GJA9_2090_MONOMER or MetaCyc_GJA9_3499_MONOMER or MetaCyc_GJA9_4042_MONOMER.
- H2O + a peptide ⇌ an L-amino acid + a peptide in the intracellular. MNXR61739_i (EC 3.4.11.1, 3.4.11.14, 3.4.11.16, 3.4.11.9, 3.4.16.5, 3.4.17.1, 3.4.17.18, 3.4.17.19), encoded by MetaCyc_GJA9_3607_MONOMER or MetaCyc_GJA9_219_MONOMER or MetaCyc_GJA9_1008_MONOMER or MetaCyc_GJA9_3139_MONOMER or MetaCyc_GJA9_3409_MONOMER or MetaCyc_GJA9_5244_MONOMER.
- H2O + tripeptide ⇌ an L-amino acid + dipeptide in the intracellular. MNXR61746_i (EC 3.4.11.4), encoded by MetaCyc_GJA9_1270_MONOMER.
- L-proline + an L-amino acid ⇌ a dipeptide with proline at carboxy terminal + H2O in the intracellular. MNXR36926_i (EC 3.4.13.9), encoded by MetaCyc_GJA9_4472_MONOMER.
- aspartate(1-) + an L-amino acid ⇌ β-aspartyl dipeptide + H2O in the intracellular. MNXR37938_i (EC 3.4.19.-), encoded by MetaCyc_GJA9_5298_MONOMER.
- H2O + protein polypeptide chain ⇌ an L-amino acid + a peptide in the intracellular. MNXR61741_i (EC 3.4.11.-, 3.4.11.13, 3.4.11.22, 3.4.11.23), encoded by MetaCyc_GJA9_219_MONOMER or MetaCyc_GJA9_1008_MONOMER or MetaCyc_GJA9_3139_MONOMER or MetaCyc_GJA9_3409_MONOMER or MetaCyc_GJA9_5244_MONOMER.
- an L-amino acid ⇌ a D-amino acid in the intracellular. amino-acid racemase (EC 5.1.1.10), encoded by MetaCyc_GJA9_4245_MONOMER. KEGG R01265.
- H2O + peptidoglycan ⇌ N-acetylmuramate + a peptide in the intracellular. MNXR61806_i (EC 3.4.24.32, 3.5.1.28), encoded by MetaCyc_GJA9_3049_MONOMER or MetaCyc_GJA9_3495_MONOMER or MetaCyc_GJA9_5150_MONOMER.
- H2O + a peptide with a leader sequence ⇌ a leader sequence + a peptide in the intracellular. MNXR61786_i (EC 3.4.21.89), encoded by MetaCyc_GJA9_3248_MONOMER or MetaCyc_GJA9_4200_MONOMER.
- a cleaved type IV prepillin + a peptide ⇌ a type IV prepillin in the intracellular. MNXR61801_i (EC 3.4.23.43), encoded by MetaCyc_GJA9_3248_MONOMER or MetaCyc_GJA9_4200_MONOMER.
- H2O + oligopeptide ⇌ a peptide + dipeptide in the intracellular. MNXR61756_i (EC 3.4.14.2, 3.4.14.4, 3.4.15.1, 3.4.15.4, 3.4.15.5), encoded by MetaCyc_GJA9_1722_MONOMER.
- H2O + protein polypeptide chain ⇌ a peptide in the intracellular. MNXR61807_i (EC 3.4.24.-, 3.4.24.55, 3.4.24.76, 3.4.24.77), encoded by MetaCyc_GJA9_477_MONOMER or MetaCyc_GJA9_579_MONOMER or MetaCyc_GJA9_2011_MONOMER or MetaCyc_GJA9_3499_MONOMER or MetaCyc_GJA9_4042_MONOMER.
- H(+) + thioredoxin disulfide + HSO(3)(-) + hydrogen sulfide ⇌ thioredoxin + trioxidosulfanidosulfate(1-) in the intracellular. MNXR63944_i (EC 2.8.1.-), encoded by MetaCyc_GJA9_2001_MONOMER.
- a carboxy-adenylated small subunit of molybdopterin synthase + diphosphate(3-) ⇌ a small subunit of molybdopterin synthase + ATP in the intracellular. MNXR21418_i (EC 2.7.7.80), no gene assigned.
- H(+) + ATP + molybdopterin(3-) ⇌ diphosphate(3-) + adenylyl-molybdopterin in the intracellular. MNXR63502_i (EC 2.7.7.75), encoded by MetaCyc_GJA9_10_MONOMER.
- H(+) + molybdic acid + adenylyl-molybdopterin ⇌ 3 H(+) + AMP + H2O + MoO2-molybdopterin cofactor in the intracellular. adenylyl-molybdopterin:molybdate molybdate transferase (AMP-forming) (EC 2.10.1.1), encoded by MetaCyc_GJA9_900_MONOMER. KEGG R09735.
- 2 H(+) + diphosphate(3-) + AMP + a [tRNAIle2]-2-lysidine34 ⇌ a [tRNAIle2]-cytidine34 + ATP + L-lysinium(1+) in the intracellular. MNXR63196_i (EC 6.3.4.19), encoded by MetaCyc_GJA9_188_MONOMER.
- ATP + messenger RNA ⇌ diphosphate(3-) + messenger RNA in the intracellular. MNXR62071_i (EC 2.7.7.19), encoded by MetaCyc_GJA9_144_MONOMER.
- diphosphate(3-) + RNA ⇌ RNA + ribonucleoside triphosphate in the intracellular. MNXR14612_i (EC 2.7.7.48, 2.7.7.6), encoded by MetaCyc_GJA9_4172_MONOMER or MetaCyc_GJA9_4915_MONOMER.
- RNA + H2O ⇌ a 3' phosphooligonucleotide + nucleoside 3'-phosphate in the intracellular. MNXR61660_i (EC 3.1.27.1, 3.1.27.5), encoded by MetaCyc_GJA9_1492_MONOMER or MetaCyc_GJA9_632_MONOMER or MetaCyc_GJA9_1840_MONOMER or MetaCyc_GJA9_4125_MONOMER.
- H2O + a nucleoside 2',3'-cyclic phosphate ⇌ H(+) + nucleoside 3'-phosphate in the intracellular. Nucleoside-2',3'-cyclic-phosphate 3'-nucleotidohydrolase (EC 3.1.4.16), encoded by MetaCyc_GJA9_3867_MONOMER or MetaCyc_GJA9_5200_MONOMER. KEGG R03423.
- RNA + ribonucleoside diphosphate ⇌ RNA + phosphate in the intracellular. MNXR17217_i (EC 2.7.7.56, 2.7.7.8), encoded by MetaCyc_GJA9_4706_MONOMER or MetaCyc_GJA9_4047_MONOMER.
- H(+) + canavaninosuccinate + diphosphate(3-) + AMP ⇌ O-ureidohomoserine + ATP + L-aspartate(1-) in the intracellular. MNXR20784_i (EC 6.3.4.5), encoded by MetaCyc_GJA9_4056_MONOMER.
- diphosphate(3-) + AMP + 3-phenylpropionyl-CoA ⇌ CoA + 3-phenylpropionate + ATP in the intracellular. MNXR20707_i, no gene assigned.
- 2-amino-3-hydroxybutanoic acid ⇌ glycine + acetaldehyde in the intracellular. MNXR63891_i (EC 4.1.2.5), encoded by MetaCyc_GJA9_3171_MONOMER.
- 2 H2O + acetaldehyde ⇌ hydrogen peroxide + ethanol in the intracellular. MNXR1047_i (EC 1.11.1.6), encoded by MetaCyc_GJA9_4868_MONOMER.
- S-adenosyl-L-homocysteine + cobalt-precorrin-5A ⇌ S-adenosyl-L-methionine + cobalt-precorrin-4 in the intracellular. MNXR37817_i (EC 2.1.1.133), encoded by MetaCyc_GJA9_4233_MONOMER.
- H(+) + S-adenosyl-L-methionine + cobalt-precorrin-3 ⇌ S-adenosyl-L-homocysteine + cobalt-precorrin-4 in the intracellular. MNXR37816_i (EC 2.1.1.131), no gene assigned.
- H(+) + S-adenosyl-L-homocysteine + cobalt-precorrin-3 ⇌ S-adenosyl-L-methionine + cobalt-precorrin-2 in the intracellular. MNXR37815_i (EC 2.1.1.151), no gene assigned.
- H(+) + oxalyl-CoA(5-) ⇌ CO(2) + formyl-CoA in the intracellular. MNXR62057_i (EC 4.1.1.8), encoded by MetaCyc_GJA9_2989_MONOMER.
- formate + oxalyl-CoA(5-) ⇌ oxalate(2-) + formyl-CoA in the intracellular. MNXR63855_i (EC 2.8.3.16), encoded by MetaCyc_GJA9_2990_MONOMER.
- H(+) + isobutyryl-CoA + FAD ⇌ H(+) + FADH2 + methylacrylyl-CoA in the intracellular. MNXR62024_i (EC 1.3.8.-), no gene assigned.
- H2O + methylacrylyl-CoA ⇌ 3-hydroxy-2-methylpropanoyl-CoA(4-) in the intracellular. MNXR62029_i (EC 4.2.1.17), encoded by MetaCyc_GJA9_1569_MONOMER or MetaCyc_GJA9_4473_MONOMER.
- H(+) + CoA + 3-hydroxy-2-isobutyrate ⇌ 3-hydroxy-2-methylpropanoyl-CoA(4-) + H2O in the intracellular. 3-Hydroxy-2-methylpropanoyl-CoA hydrolase (EC 3.1.2.4), no gene assigned. KEGG R03352.
- 2 H(+) + AMP + NMNH ⇌ NADH(2-) + H2O in the intracellular. MNXR9877_i (EC 3.6.1.18, 3.6.1.22, 3.6.1.9), encoded by MetaCyc_GJA9_4924_MONOMER.
- H(+) + H2O + GDP-alpha-D-mannose ⇌ H(+) + D-mannopyranose + GDP(2-) in the intracellular. MNXR55553_i (EC 3.2.1.-), encoded by MetaCyc_GJA9_2611_MONOMER.
- H(+) + CoA + itaconate(2-) + GTP ⇌ itaconyl-CoA(5-) + GDP(2-) + phosphate in the intracellular. Itaconate:CoA ligase (GDP-forming) (EC 6.2.1.4), encoded by MetaCyc_GJA9_742_MONOMER. KEGG R02405.
- H(+) + guanosine 3',5'-bis(diphosphate) + AMP ⇌ ATP + GDP(2-) in the intracellular. MNXR55552_i (EC 2.7.6.5), encoded by MetaCyc_GJA9_3441_MONOMER.
- H2O + dGDP + an oxidized NrdH glutaredoxin-like protein ⇌ GDP(2-) + a reduced NrdH glutaredoxin-like protein in the intracellular. MNXR63988_i (EC 1.17.4.-), no gene assigned.
- CDP + an oxidized NrdH glutaredoxin-like protein ⇌ H2O + dCDP + a reduced NrdH glutaredoxin-like protein in the intracellular. MNXR62119_i (EC 1.17.4.-), no gene assigned.
- UDP + a reduced NrdH glutaredoxin-like protein ⇌ H2O + dUDP + an oxidized NrdH glutaredoxin-like protein in the intracellular. MNXR63986_i (EC 1.17.4.-), no gene assigned.
- H2O + dADP + an oxidized NrdH glutaredoxin-like protein ⇌ ADP + a reduced NrdH glutaredoxin-like protein in the intracellular. MNXR63987_i (EC 1.17.4.-), no gene assigned.
- H(+) + NH4(+) ⇌ NH4(+) in the intracellular. MNXR24226_i, no gene assigned.
- 4 H(+) + H2O + 4 porphobilinogen(1-) ⇌ 4 H(+) + 4 NH4(+) + hydroxymethylbilane in the intracellular. MNXR37222_i (EC 2.5.1.61), encoded by MetaCyc_GJA9_4516_MONOMER.
- H2O + uroporphyrinogen III(8-) ⇌ hydroxymethylbilane in the intracellular. MNXR32575_i (EC 4.2.1.75), encoded by MetaCyc_GJA9_4517_MONOMER.
- H(+) + 3-amino-L-alanine + H2O ⇌ 2 NH4(+) + pyruvate in the intracellular. 2,3-diaminopropanoate ammonia-lyase (adding water; pyruvate-forming) (EC 4.3.1.15), encoded by MetaCyc_GJA9_3568_MONOMER. KEGG R00195.
- H2O + monocarboxylic acid amide ⇌ H(+) + NH4(+) + fatty acid anion in the intracellular. Monocarboxylic acid amide amidohydrolase (EC 3.5.1.4), encoded by MetaCyc_GJA9_646_MONOMER or MetaCyc_GJA9_5167_MONOMER. KEGG R03909.
- pyrazinecarboxamide + H2O ⇌ pyrazine-2-carboxylate + NH4(+) in the intracellular. MNXR57681_i (EC 3.5.1.-, 3.5.1.19), encoded by MetaCyc_GJA9_2013_MONOMER.
- H2O + [tRNAArg2]-adenosine34 ⇌ NH4(+) + [tRNAArg2]-inosine34 in the intracellular. MNXR24109_i (EC 3.5.4.-), encoded by MetaCyc_GJA9_3180_MONOMER.
- H(+) + pyruvate + isothiocyanic acid ⇌ H(+) + 3-mercaptopyruvate + hydrogen cyanide in the intracellular. 3-mercaptopyruvate:cyanide sulfurtransferase (EC 2.8.1.2), encoded by MetaCyc_GJA9_3135_MONOMER. KEGG R03106.
- pyruvate + N-acetyl-alpha-D-mannosamine ⇌ N-acetylneuraminate in the intracellular. MNXR61854_i (EC 4.1.3.3), encoded by MetaCyc_GJA9_4104_MONOMER.
- 2 H2O + an oxidized electron acceptor ⇌ hydrogen peroxide + AH2 in the intracellular. donor:hydrogen-peroxide oxidoreductase (EC 1.11.1.16, 1.11.1.21, 1.11.1.7), encoded by MetaCyc_GJA9_4868_MONOMER. KEGG R03532.
- H(+) + HSO(3)(-) ⇌ HSO(3)(-) in the intracellular. MNXR23192_i, no gene assigned.
- H2O + S-(2-hydroxyacyl)glutathione ⇌ glutathione + 2-hydroxy carboxylate in the intracellular. S-(2-Hydroxyacyl)glutathione hydrolase (EC 3.1.2.6), encoded by MetaCyc_GJA9_214_MONOMER. KEGG R04090.
- (6R)-5,10-methylenetetrahydrofolate + H2O ⇌ formaldehyde + (6S)-5,6,7,8-tetrahydrofolate in the intracellular. R09093, no gene assigned. KEGG R09093.
- 5'-deoxy-5'-fluoroadenosine + phosphate ⇌ 5-fluoro-5-deoxy-D-ribose-1-phosphate + adenine in the intracellular. MNXR21687_i (EC 2.4.2.1), encoded by MetaCyc_GJA9_3021_MONOMER or MetaCyc_GJA9_5437_MONOMER.
- 5'-chloro-5'-deoxyadenosine + phosphate ⇌ 5-chloro-5-deoxyribose 1-phosphate + adenine in the intracellular. MNXR21667_i (EC 2.4.2.1), encoded by MetaCyc_GJA9_3021_MONOMER or MetaCyc_GJA9_5437_MONOMER.
- adenine + 2'-(5''-triphosphoribosyl)-3'-dephospho-CoA ⇌ ATP + 3'-dephospho-CoA(2-) in the intracellular. ATP:3'-dephospho-CoA 5-triphosphoribosyltransferase (EC 2.7.8.25), encoded by MetaCyc_GJA9_634_MONOMER. KEGG R09675.
- uracil + an AP(apurinic or apyrimidinic) site created by glycosylic bond cleavage ⇌ a DNA with uracil in the intracellular. MNXR24137_i (EC 3.2.2.27), encoded by MetaCyc_GJA9_3261_MONOMER.